AGORA2 Ruminococcaceae nov ERR2230059: Cell wall biosynthesis
Organism: Ruminococcaceae nov ERR2230059
27 reactions and 19 genes.

1. CDP-glycerol polyglycerophosphate glycerophosphotransferase
   N-Acetyl-beta-D-mannosaminyl-1,4-N-acetyl-D- glucosaminyldiphosphoundecaprenol + 45 CDPglycerol ⇌ 45 CMP + 45 H+ + Prenol-45n teichoic acid  (cytosol)

2. D-alanine-polyphosphoribitol ligase
   45 D-alanine + 45 ATP + Prenol-45n teichoic acid → 45 AMP + 45 H2O + 45 Diphosphate + Prenol-45n teichoic acid-alanine substituted  (cytosol)

3. Teichoic acid D-alanine substituted export
   Peptidoglycan polymer (n-1 subunits) + Prenol-45n teichoic acid-alanine substituted ⇌ glycerol teichoic acid (n=45), linked, D-ala substituted + Undecaprenyl phosphate  (cytosol)
   Genes: unknown gene and ERR2230059.contigs.RAST.CDS.2289

4. UDP-N-acetylglucosamine:undecaprenylphosphate N-acetylglucosamine -1-phosphate transferase, EC 2.7.8.33
   UDP-N-acetyl-alpha-D-glucosamine(2-) + Undecaprenyl phosphate → UMP + Undecaprenyl diphospho N-acetyl-glucosamine  (cytosol)

5. Minor teichoic acid synthesis (n=30)
   H2O + 30 UDP-N-acetyl-D-galactosamine(2-) + 30 UDPglucose ⇌ minor teichoic acid (acetylgalactosamine glucose phosphate, n=30) + 30 UDP + 30 UMP  (cytosol)

6. phospho-N-acetylmuramoyl-pentapeptide-transferase (gamma-glutamate), EC 2.7.8.13
   UDP-N-acetylmuramoyl-L-alanyl-gamma-D-glutamyl-L-lysyl-D-alanyl-D-alanine + Undecaprenyl phosphate → Undecaprenyl-diphospho-N-acetylmuramoyl-L-alanyl-gamma-D-glutamyl-L-lysyl-D-alanyl-D-alanine + UMP  (cytosol)
   Genes: ERR2230059.contigs.RAST.CDS.1897

7. UDP-N-acetylglucosamine-N-acetylmuramyl-(pentapeptide)pyrophosphoryl-undecaprenol N-acetylglucosamine transferase, EC 2.4.1.227
   Undecaprenyl-diphospho-N-acetylmuramoyl-L-alanyl-gamma-D-glutamyl-L-lysyl-D-alanyl-D-alanine + UDP-N-acetyl-alpha-D-glucosamine(2-) → H+ + Undecaprenyl-diphospho-N-acetylmuramoyl-(N-acetylglucosamine)-L-alanyl-gamma-D-glutamyl-L-lysyl-D-alanyl-D-alanine + UDP  (cytosol)
   Genes: ERR2230059.contigs.RAST.CDS.1899

8. phospho-N-acetylmuramoyl-pentapeptide-transferase (meso-2,6-diaminopimelate), EC 2.7.8.13
   Undecaprenyl phosphate + UDP-N-acetylmuramoyl-L-alanyl-D-glutamyl-meso-2,6-diaminopimeloyl-D-alanyl-D-alanine → Undecaprenyl-diphospho-N-acetylmuramoyl-L-alanyl-D-glutamyl-meso-2,6-diaminopimeloyl-D-alanyl-D-alanine + UMP  (cytosol)
   Genes: ERR2230059.contigs.RAST.CDS.1897

9. UDP-N-acetylglucosamine-N-acetylmuramyl-(pentapeptide)pyrophosphoryl-undecaprenol N-acetylglucosamine transferase, EC 2.4.1.227
   UDP-N-acetyl-alpha-D-glucosamine(2-) + Undecaprenyl-diphospho-N-acetylmuramoyl-L-alanyl-D-glutamyl-meso-2,6-diaminopimeloyl-D-alanyl-D-alanine → H+ + Undecaprenyl-diphospho-N-acetylmuramoyl-(N-acetylglucosamine)-L-ala-D-glu-meso-2,6-diaminopimeloyl-D-ala-D-ala + UDP  (cytosol)
   Genes: ERR2230059.contigs.RAST.CDS.1899

10. Peptidoglycan subunit synthesis
   Peptidoglycan polymer (n-1 subunits) + H+ + Undecaprenyl-diphospho-N-acetylmuramoyl-(N-acetylglucosamine)-L-ala-D-glu-meso-2,6-diaminopimeloyl-D-ala-D-ala → Peptidoglycan polymer (n subunits) + CO2 + Undecaprenyl diphosphate  (cytosol)
   Genes: ERR2230059.contigs.RAST.CDS.2477

11. undecaprenyl-diphosphatase, EC 3.6.1.27
   H2O + Undecaprenyl diphosphate → H+ + phosphate + Undecaprenyl phosphate  (cytosol)
   Genes: ERR2230059.contigs.RAST.CDS.2771

12. Teichoic acid glucose substituted export
   Peptidoglycan polymer (n-1 subunits) + Prenol-45n teichoic acid-glucose substituted ⇌ glycerol teichoic acid (n=45), linked, glucose substituted + Undecaprenyl phosphate  (cytosol)
   Genes: unknown gene and ERR2230059.contigs.RAST.CDS.2289

13. Teichoic acid unsubstituted export
   Peptidoglycan polymer (n-1 subunits) + Prenol-45n teichoic acid ⇌ glycerol teichoic acid (n=45), linked, unsubstituted + Undecaprenyl phosphate  (cytosol)
   Genes: unknown gene and ERR2230059.contigs.RAST.CDS.2289

14. Polyglycerol-phosphate alpha-glucosyltransferase
   Prenol-45n teichoic acid + 45 UDPglucose ⇌ 45 H+ + Prenol-45n teichoic acid-glucose substituted + 45 UDP  (cytosol)

15. Ethanolamine ammonia-lyase, EC 4.3.1.7
   Ethanolamine → Acetaldehyde + Ammonium  (cytosol)
   Genes: ERR2230059.contigs.RAST.CDS.1537 or ERR2230059.contigs.RAST.CDS.1538

16. glucosamine-1-phosphate N-acetyltransferase, EC 2.3.1.157
   Acetyl-CoA + D-Glucosamine 1-phosphate → N-Acetyl-D-glucosamine 1-phosphate + CoA + H+  (cytosol)
   Genes: ERR2230059.contigs.RAST.CDS.1741 and ERR2230059.contigs.RAST.CDS.1741

17. Hexadecanoyl(palmitoyl)-glycerol-3-phosphate O-acyltransferase
   Glycerol 3-phosphate + fa6coa,Iso-C16:0 CoA Isohexadecanoyl-CoA ⇌ 1-hexadecanoyl-sn-glycerol 3-phosphate + CoA  (cytosol)
   Genes: ERR2230059.contigs.RAST.CDS.1474 and ERR2230059.contigs.RAST.CDS.897

18. phosphoglucosamine mutase, EC 5.4.2.10
   D-Glucosamine 1-phosphate ⇌ D-Glucosamine 6-phosphate  (cytosol)
   Genes: ERR2230059.contigs.RAST.CDS.253 or ERR2230059.contigs.RAST.CDS.1849

19. Stearoyl-glycerol-3-phosphate O-acyltransferase
   Glycerol 3-phosphate + Stearoyl-CoA (n-C18:0CoA) → 1-octadecanoyl-sn-glycerol 3-phosphate + CoA  (cytosol)
   Genes: ERR2230059.contigs.RAST.CDS.897 and ERR2230059.contigs.RAST.CDS.1474

20. Tetradecanoyl-CoA(myristoyl)-glycerol-3-phosphate O-acyltransferase
   Glycerol 3-phosphate + Tetradecanoyl-CoA (n-C14:0CoA) ⇌ 1-tetradecanoyl-sn-glycerol 3-phosphate + CoA  (cytosol)
   Genes: ERR2230059.contigs.RAST.CDS.1474 and ERR2230059.contigs.RAST.CDS.897

21. DTDP-4-Dehydrorhamnose 3, 5-Epimerase, EC 5.1.3.13
   dTDP-4-dehydro-6-deoxy-alpha-D-glucose(2-) → dTDP-4-dehydro-6-deoxy-L-mannose(2-)  (cytosol)
   Genes: ERR2230059.contigs.RAST.CDS.2287 or ERR2230059.contigs.RAST.CDS.1530

22. UDP-N-acetylenolpyruvoylglucosamine reductase, EC 1.1.1.158
   H+ + NADPH + UDP-N-acetyl-3-O-(1-carboxyvinyl)-D-glucosamine → NADP+ + UDP-N-acetylmuramate  (cytosol)
   Genes: ERR2230059.contigs.RAST.CDS.2972

23. UDP-N-acetylmuramoyl-L-alanine synthetase, EC 6.3.2.8
   L-alanine + ATP + UDP-N-acetylmuramate → ADP + H+ + phosphate + UDP-N-acetylmuramoyl-L-alanine  (cytosol)
   Genes: ERR2230059.contigs.RAST.CDS.199

24. UDP-N-acetylmuramoyl-L-alanyl-D-glutamate synthetase, EC 6.3.2.9
   ATP + D-Glutamate + UDP-N-acetylmuramoyl-L-alanine → ADP + H+ + phosphate + UDP-N-acetylmuramoyl-L-alanyl-D-glutamate  (cytosol)
   Genes: ERR2230059.contigs.RAST.CDS.530

25. UDP-N-acetylmuramoyl-L-alanyl-D-glutamyl-meso-2,6-diaminopimelate synthetase, EC 6.3.2.13
   meso-2,6-Diaminoheptanedioate + ATP + UDP-N-acetylmuramoyl-L-alanyl-D-glutamate → ADP + H+ + phosphate + UDP-N-acetylmuramoyl-L-alanyl-D-gamma-glutamyl-meso-2,6-diaminopimelate  (cytosol)
   Genes: ERR2230059.contigs.RAST.CDS.1896

26. UDP-N-acetylmuramoyl-L-alanyl-D-glutamyl-meso-2,6-diaminopimeloyl-D-alanyl-D-alanine synthetase, EC 6.3.2.15
   D-Alanyl-D-alanine + ATP + UDP-N-acetylmuramoyl-L-alanyl-D-gamma-glutamyl-meso-2,6-diaminopimelate → ADP + H+ + phosphate + UDP-N-acetylmuramoyl-L-alanyl-D-glutamyl-meso-2,6-diaminopimeloyl-D-alanyl-D-alanine  (cytosol)

27. Undecaprenyl diphosphate synthase, EC 2.5.1.31
   Farnesyl diphosphate + 8 Isopentenyl diphosphate → 8 Diphosphate + Undecaprenyl diphosphate  (cytosol)
   Genes: ERR2230059.contigs.RAST.CDS.2407

Genes: ERR2230059.contigs.RAST.CDS.1537, ERR2230059.contigs.RAST.CDS.1538, ERR2230059.contigs.RAST.CDS.1741, ERR2230059.contigs.RAST.CDS.1474, ERR2230059.contigs.RAST.CDS.897, ERR2230059.contigs.RAST.CDS.1897, ERR2230059.contigs.RAST.CDS.2477, ERR2230059.contigs.RAST.CDS.253, ERR2230059.contigs.RAST.CDS.1849, ERR2230059.contigs.RAST.CDS.2287, ERR2230059.contigs.RAST.CDS.1530, ERR2230059.contigs.RAST.CDS.2289, ERR2230059.contigs.RAST.CDS.1896, ERR2230059.contigs.RAST.CDS.1899, ERR2230059.contigs.RAST.CDS.530, ERR2230059.contigs.RAST.CDS.199, ERR2230059.contigs.RAST.CDS.2972, ERR2230059.contigs.RAST.CDS.2771, ERR2230059.contigs.RAST.CDS.2407